One subsystem of Lactobacillus paracasei subsp. tolerans DSM 20258 (Tjmoutinho/Lactobacillus), a genome-scale metabolic model of Lacticaseibacillus paracasei subsp. tolerans DSM 20258: 52 reactions and 38 genes.
The model file names no subsystems; reactions are grouped by the subsystem or pathway that their identifiers have in BiGG, VMH, KEGG or MetaCyc, so a group may be only a fragment of its pathway.

1. ATP phosphohydrolase (protein-secreting), EC 3.6.1.15, 3.6.1.3, 3.6.1.5
   H2O + ATP => ADP + Phosphate + H+  (cytosol)
   Genes: 1423830_._3_._peg_._1719 or 1423830_._3_._peg_._2377

2. guanosine-3',5'-bis(diphosphate) 3'-diphosphohydrolase, EC 3.1.7.2
   H2O + Guanosine 3',5'-bis(diphosphate) => PPi + GDP  (cytosol)
   Genes: 1423830_._3_._peg_._262

3. ATP:AMP phosphotransferase, EC 2.7.4.3
   ATP + AMP + H+ <=> 2 ADP  (cytosol)
   Genes: 1423830_._3_._peg_._1369

4. 2'-Deoxyguanosine 5'-triphosphate:oxydized-thioredoxin 2'-oxidoreductase, EC 1.17.4.2
   GTP + trdrd => H2O + dGTP + trdox  (cytosol)
   Genes: 1423830_._3_._peg_._149

5. ATP:dGDP phosphotransferase, EC 2.7.4.6
   ATP + dGDP <=> ADP + dGTP  (cytosol)
   Genes: 1423830_._3_._peg_._2689

6. ATP:deoxyguanosine 5'-phosphotransferase, EC 2.7.1.113
   ATP + Deoxyguanosine <=> ADP + H+ + dGMP  (cytosol)
   Genes: (1423830_._3_._peg_._2214 and 1423830_._3_._peg_._2214) or 1423830_._3_._peg_._2214

7. ATP:(d)GMP phosphotransferase, EC 2.7.4.12, 2.7.4.8
   ATP + H+ + dGMP <=> ADP + dGDP  (cytosol)
   Genes: 1423830_._3_._peg_._1149 or 1423830_._3_._peg_._1149

8. 5-phosphoribosylamine:diphosphate phospho-alpha-D-ribosyltransferase (glutamate-amidating), EC 2.4.2.14
   H2O + L-Glutamine + PRPP => PPi + L-Glutamate + H+ + 5-Phosphoribosylamine  (cytosol)
   Genes: 1423830_._3_._peg_._2600

9. 5-Phospho-D-ribosylamine:glycine ligase (ADP-forming), EC 6.3.4.13
   ATP + Glycine + 5-Phosphoribosylamine => ADP + Phosphate + H+ + GAR  (cytosol)
   Genes: 1423830_._3_._peg_._2596

10. 10-Formyltetrahydrofolate:5'-phosphoribosylglycinamide formyltransferase, EC 2.1.2.2
   10-Formyltetrahydrofolate + GAR <=> H+ + Tetrahydrofolate + N-Formyl-GAR  (cytosol)
   Genes: 1423830_._3_._peg_._2598 or 1423830_._3_._peg_._2598

11. 10-Formyltetrahydrofolate:5'-phosphoribosyl-5-amino-4-imidazolecarboxamide formyltransferase, EC 2.1.2.3
   10-Formyltetrahydrofolate + AICAR <=> Tetrahydrofolate + FAICAR  (cytosol)
   Genes: 1423830_._3_._peg_._2597 and 1423830_._3_._peg_._2597

12. IMP 1,2-hydrolase (decyclizing), EC 2.1.2.3, 3.5.4.10
   H2O + IMP <=> FAICAR  (cytosol)
   Genes: 1423830_._3_._peg_._2597 and 1423830_._3_._peg_._2597

13. 5'-Phosphoribosylformylglycinamide:L-glutamine amido-ligase (ADP-forming), EC 6.3.5.3
   H2O + ATP + L-Glutamine + N-Formyl-GAR => ADP + Phosphate + L-Glutamate + H+ + 5'-Phosphoribosylformylglycinamidine  (cytosol)
   Genes: 1423830_._3_._peg_._2601 and 1423830_._3_._peg_._2602 and 1423830_._3_._peg_._2603

14. 2-(Formamido)-N1-(5-phosphoribosyl)acetamidine cyclo-ligase (ADP-forming), EC 6.3.3.1
   ATP + 5'-Phosphoribosylformylglycinamidine <=> ADP + Phosphate + H+ + AIR  (cytosol)
   Genes: 1423830_._3_._peg_._2599 or 1423830_._3_._peg_._2599

15. ATP:GDP phosphotransferase, EC 2.7.4.6
   ATP + GDP <=> ADP + GTP  (cytosol)
   Genes: 1423830_._3_._peg_._2689

16. guanosine:phosphate alpha-D-ribosyltransferase, EC 2.4.2.1, 2.4.2.15
   Phosphate + Guanosine <=> Guanine + Ribose 1-phosphate  (cytosol)
   Genes: 1423830_._3_._peg_._2212

17. GMP:diphosphate 5-phospho-alpha-D-ribosyltransferase, EC 2.4.2.22, 2.4.2.7, 2.4.2.8
   PRPP + Guanine => PPi + H+ + GMP  (cytosol)
   Genes: 1423830_._3_._peg_._1487

18. inosine-5'-phosphate:NADP+ oxidoreductase (aminating), EC 1.6.6.8, 1.7.1.7
   NADPH + 2 H+ + GMP => NADP + NH3 + IMP  (cytosol)
   Genes: 1423830_._3_._peg_._443

19. IMP:L-aspartate ligase (GDP-forming), EC 6.3.4.4
   GTP + L-Aspartate + IMP => Phosphate + GDP + 2 H+ + Adenylosuccinate  (cytosol)
   Genes: 1423830_._3_._peg_._2414

20. N6-(1,2-dicarboxyethyl)AMP AMP-lyase (fumarate-forming), EC 4.3.2.2
   Adenylosuccinate <=> AMP + Fumarate  (cytosol)
   Genes: 1423830_._3_._peg_._186 or 1423830_._3_._peg_._186

21. 1-(5'-Phosphoribosyl)-5-amino-4-(N-succinocarboxamide)-imidazole AMP-lyase, EC 4.3.2.2
   SAICAR <=> H+ + Fumarate + AICAR  (cytosol)
   Genes: 1423830_._3_._peg_._186 or 1423830_._3_._peg_._186

22. IMP:NAD+ oxidoreductase, EC 1.1.1.205
   H2O + NAD + IMP <=> NADH + H+ + XMP  (cytosol)
   Genes: 1423830_._3_._peg_._1002

23. ATP:GMP phosphotransferase, EC 2.7.4.8
   ATP + H+ + GMP <=> ADP + GDP  (cytosol)
   Genes: 1423830_._3_._peg_._1149 or 1423830_._3_._peg_._1149

24. Deoxyguanosine:orthophosphate ribosyltransferase, EC 2.4.2.1, 2.4.2.4
   Phosphate + Deoxyguanosine <=> Guanine + deoxyribose-1-phosphate  (cytosol)
   Genes: 1423830_._3_._peg_._2212

25. Guanine aminohydrolase, EC 3.5.4.3
   H2O + H+ + Guanine => NH3 + XAN  (cytosol)
   Genes: 1423830_._3_._peg_._130 or 1423830_._3_._peg_._2001

26. XMP:pyrophosphate phosphoribosyltransferase, EC 2.4.2.22, 2.4.2.8
   PRPP + XAN => PPi + H+ + XMP  (cytosol)
   Genes: 1423830_._3_._peg_._1487 or 1423830_._3_._peg_._183

27. Xanthosine:orthophosphate ribosyltransferase, EC 2.4.2.-, 2.4.2.1
   Phosphate + Xanthosine <=> XAN + Ribose 1-phosphate  (cytosol)
   Genes: 1423830_._3_._peg_._2212

28. inosine:phosphate alpha-D-ribosyltransferase, EC 2.4.2.1, 2.4.2.15
   Phosphate + Inosine <=> HYXN + Ribose 1-phosphate  (cytosol)
   Genes: 1423830_._3_._peg_._2212

29. IMP:diphosphate phospho-D-ribosyltransferase, EC 2.4.2.8
   PRPP + HYXN => PPi + H+ + IMP  (cytosol)
   Genes: 1423830_._3_._peg_._1487

30. Deoxyinosine:orthophosphate ribosyltransferase, EC 2.4.2.1, 2.4.2.4
   Phosphate + Deoxyinosine <=> HYXN + deoxyribose-1-phosphate  (cytosol)
   Genes: 1423830_._3_._peg_._2212

31. Deoxyadenosine:orthophosphate ribosyltransferase, EC 2.4.2.1
   Phosphate + Deoxyadenosine <=> Adenine + deoxyribose-1-phosphate  (cytosol)
   Genes: 1423830_._3_._peg_._2212

32. AMP:diphosphate phospho-D-ribosyltransferase, EC 2.4.2.7, 2.4.2.8
   PRPP + Adenine => PPi + AMP + H+  (cytosol)
   Genes: 1423830_._3_._peg_._314

33. Adenosine:phosphate alpha-D-ribosyltransferase, EC 2.4.2.1
   Phosphate + Adenosine <=> Adenine + Ribose 1-phosphate  (cytosol)
   Genes: 1423830_._3_._peg_._2212

34. urate-3-ribonucleoside:phosphate D-ribosyltransferase, EC 2.4.2.16
   Phosphate + Urate-3-ribonucleoside <=> Urate + Ribose 1-phosphate  (cytosol)
   Genes: 1423830_._3_._peg_._2002

35. 1-(5-Phosphoribosyl)-5-amino-4-carboxyimidazole:L-aspartate ligase (ADP-forming), EC 6.3.2.6
   ATP + L-Aspartate + 5'-Phosphoribosyl-4-carboxy-5-aminoimidazole => ADP + Phosphate + H+ + SAICAR  (cytosol)
   Genes: 1423830_._3_._peg_._2604 or 1423830_._3_._peg_._2599

36. ATP:IDP phosphotransferase, EC 2.7.4.6
   ATP + IDP <=> ADP + ITP  (cytosol)
   Genes: 1423830_._3_._peg_._2689

37. ADPribose ribophosphohydrolase, EC 3.6.1.-, 3.6.1.13, 3.6.1.21
   H2O + ADPribose => AMP + 2 H+ + ribose-5-phosphate  (cytosol)
   Genes: 1423830_._3_._peg_._2545 or 1423830_._3_._peg_._485

38. ATP:deoxyadenosine 5'-phosphotransferase, EC 2.7.1.76
   ATP + Deoxyadenosine <=> ADP + H+ + dAMP  (cytosol)
   Genes: 1423830_._3_._peg_._2214 and 1423830_._3_._peg_._2214

39. ATP:dAMP phosphotransferase, EC 2.7.4.11, 2.7.4.3
   ATP + H+ + dAMP <=> ADP + dADP  (cytosol)
   Genes: 1423830_._3_._peg_._1369

40. ATP:dADP phosphotransferase, EC 2.7.4.6
   ATP + dADP <=> ADP + dATP  (cytosol)
   Genes: 1423830_._3_._peg_._2689

41. 2'-Deoxyadenosine 5'-diphosphate:oxidized-thioredoxin 2'-oxidoreductase, EC 1.17.4.1
   ADP + trdrd => H2O + dADP + trdox  (cytosol)
   Genes: 1423830_._3_._peg_._1940 and 1423830_._3_._peg_._828 and 1423830_._3_._peg_._829

42. ATP:GTP 3'-diphosphotransferase, EC 2.7.6.5
   ATP + GTP <=> AMP + 2 H+ + Guanosine 5'-triphosphate,3'-diphosphate  (cytosol)
   Genes: 1423830_._3_._peg_._262 or 1423830_._3_._peg_._1807

43. ATP diphosphate-lyase (cyclizing; 3',5'-cyclic-AMP-forming), EC 4.6.1.1
   ATP => PPi + H+ + cAMP  (cytosol)
   Genes: 1423830_._3_._peg_._1806 or 1423830_._3_._peg_._1806

44. 2',3'-Cyclic AMP 3'-nucleotidohydrolase, EC 3.1.4.16
   H2O + 2',3'-Cyclic AMP => H+ + 3'-AMP  (cytosol)
   Genes: 1423830_._3_._peg_._2024

45. 2',3'-Cyclic GMP 3'-nucleotidohydrolase, EC 3.1.4.16
   H2O + 2',3'-Cyclic GMP => H+ + Gp  (cytosol)
   Genes: 1423830_._3_._peg_._2024

46. ATP:adenosine 5'-phosphotransferase, EC 2.7.1.20, 2.7.1.74
   ATP + Adenosine <=> ADP + AMP + H+  (cytosol)
   Genes: 1423830_._3_._peg_._65

47. 2'-Deoxyguanosine 5'-diphosphate:oxidized-thioredoxin 2'-oxidoreductase, EC 1.17.4.1
   GDP + trdrd => H2O + dGDP + trdox  (cytosol)
   Genes: 1423830_._3_._peg_._1940 and 1423830_._3_._peg_._828 and 1423830_._3_._peg_._829

48. 5-Hydroxyisourate amidohydrolase, EC 3.5.2.17
   H2O + 5-Hydroxyisourate => H+ + 5-Hydroxy-2-oxo-4-ureido-2,5-dihydro-1H-imidazole-5-carboxylate  (cytosol)
   Genes: 1423830_._3_._peg_._1766

49. rxn04457
   5-Hydroxy-2-oxo-4-ureido-2,5-dihydro-1H-imidazole-5-carboxylate => CO2 + (R)-Allantoin  (cytosol)

50. Deoxyadenosine aminohydrolase, EC 3.5.4.4
   H2O + H+ + Deoxyadenosine => NH3 + Deoxyinosine  (cytosol)
   Genes: 1423830_._3_._peg_._2001

51. Adenosine aminohydrolase, EC 3.5.4.4
   H2O + H+ + Adenosine => NH3 + Inosine  (cytosol)
   Genes: 1423830_._3_._peg_._2001

52. 2'-Deoxyadenosine 5'-triphosphate:oxydized-thioredoxin 2'-oxidoreductase, EC 1.17.4.2
   ATP + trdrd => H2O + dATP + trdox  (cytosol)
   Genes: 1423830_._3_._peg_._149

Genes: 1423830_._3_._peg_._1487, 1423830_._3_._peg_._1719, 1423830_._3_._peg_._2377, 1423830_._3_._peg_._2212, 1423830_._3_._peg_._186, 1423830_._3_._peg_._262, 1423830_._3_._peg_._443, 1423830_._3_._peg_._1369, 1423830_._3_._peg_._149, 1423830_._3_._peg_._2214, 1423830_._3_._peg_._314, 1423830_._3_._peg_._2600, 1423830_._3_._peg_._2689, 1423830_._3_._peg_._2414, 1423830_._3_._peg_._1149, 1423830_._3_._peg_._2604, 1423830_._3_._peg_._2599, 1423830_._3_._peg_._183, 1423830_._3_._peg_._2597, 1423830_._3_._peg_._2545, 1423830_._3_._peg_._485, 1423830_._3_._peg_._2596, 1423830_._3_._peg_._2002, 1423830_._3_._peg_._1940, 1423830_._3_._peg_._828, 1423830_._3_._peg_._829, 1423830_._3_._peg_._1807, 1423830_._3_._peg_._1806, 1423830_._3_._peg_._2024, 1423830_._3_._peg_._1002, 1423830_._3_._peg_._2601, 1423830_._3_._peg_._2602, 1423830_._3_._peg_._2603, 1423830_._3_._peg_._65, 1423830_._3_._peg_._1766, 1423830_._3_._peg_._130, 1423830_._3_._peg_._2001, 1423830_._3_._peg_._2598

Subsystem: Purine metabolism